TCA cycle in Corynebacterium durum F0235
Subsystem of EMBL GEMs Corynebacterium durum F0235, a genome-scale metabolic model of Corynebacterium durum F0235. It holds 3 reactions and 4 genes.
The model file names no subsystems; reactions are grouped by the subsystem or pathway that their identifiers have in BiGG, VMH, KEGG or MetaCyc, so a group may be only a fragment of its pathway.

1. Pyruvate carboxylase, EC 6.4.1.1
   ATP + Bicarbonate + Pyruvate => ADP + H+ + Oxaloacetate + Phosphate  (cytosol)
   Genes: WP_006062028.1 or dut

2. Pyruvate dehydrogenase (dihydrolipoamide dehydrogenase) reversible, EC 1.8.1.4
   Nicotinamide adenine dinucleotide + Dihydrolipoamide => H+ + Nicotinamide adenine dinucleotide - reduced + Lipoamide  (cytosol)
   Genes: WP_006062821.1 or WP_081598633.1

3. Oxoglutarate dehydrogenase (lipoamide), EC 1.2.4.2
   2-Oxoglutarate + H+ + Lipoamide <=> CO2 + S Succinyldihydrolipoamide  (cytosol)